One subsystem of Escherichia coli str. K-12 substr. MG1655 (BT287/gem_fork), a genome-scale metabolic model of Escherichia coli: 52 reactions and 103 genes.

1. Glycerol-3-phosphate dehydrogenase (ubiquinone-8)
   Glycerol 3-phosphate + Ubiquinone-8 => Dihydroxyacetone phosphate + Ubiquinol-8  (cytosol)
   Genes: (glpB and glpC and glpA) or glpD

2. Gamma-butyrobetainyl-CoA: carnitine CoA transferase, EC 2.8.3.21
   Gamma-butyrobetainyl-CoA + L-Carnitine <=> L-Carnitinyl-CoA + Gamma-butyrobetaine  (cytosol)
   Genes: caiB

3. Crotonobetainyl-CoA: carnitine CoA transferase, EC 2.8.3.21
   L-Carnitine + Crotonobetainyl-CoA <=> L-Carnitinyl-CoA + Crotonobetaine  (cytosol)
   Genes: caiB

4. Carnityl-CoA dehydratse, EC 4.2.1.149
   L-Carnitinyl-CoA <=> Crotonobetainyl-CoA + H2O  (cytosol)
   Genes: caiD

5. Carnitine-CoA racemase, EC 5.1.1
   L-Carnitinyl-CoA <=> D-carnitinyl-CoA  (cytosol)
   Genes: caiD

6. Crotonobetaine-CoA Ligase
   ATP + CoA + Crotonobetaine => ADP + Crotonobetainyl-CoA + Phosphate  (cytosol)
   Genes: caiC

7. Thioredoxin reductase (NADPH), EC 1.6.4.5, 1.8.1.9
   H+ + NADPH + Oxidized thioredoxin => NADP+ + Reduced thioredoxin  (cytosol)
   Genes: (trxB and trxA) or (trxC and trxB)

8. NAD transhydrogenase, EC 1.6.1.1, 1.6.1.2, 1.6.1.3
   NAD+ + NADPH => NADH + NADP+  (cytosol)
   Genes: sthA

9. NADH dehydrogenase (ubiquinone-8 )
   H+ + NADH + Ubiquinone-8 => NAD+ + Ubiquinol-8  (cytosol)
   Genes: yieF or ndh or kefF or wrbA

10. NAD(P) transhydrogenase (periplasm), EC 1.6.1.1
   2 H+ [periplasm] + NADH [cytosol] + NADP+ [cytosol] => 2 H+ [cytosol] + NAD+ [cytosol] + NADPH [cytosol]
   Genes: pntB and pntA

11. Cytochrome oxidase bd (ubiquinol-8: 2 protons) (periplasm)
   2 H+ [cytosol] + 0.5 O2 [cytosol] + Ubiquinol-8 [cytosol] => H2O [cytosol] + 2 H+ [periplasm] + Ubiquinone-8 [cytosol]
   Genes: (appC and appB) or (cydA and cydB and cydX)

12. ATP synthase (four protons for one ATP) (periplasm), EC 3.6.3.14
   ADP [cytosol] + 4 H+ [periplasm] + Phosphate [cytosol] <=> ATP [cytosol] + H2O [cytosol] + 3 H+ [cytosol]
   Genes: (atpA and atpG and atpC and atpH and atpD and atpI and atpE and atpB and atpF) or (atpD and atpH and atpC and atpG and atpA and atpE and atpB and atpF)

13. Glucose dehydrogenase (ubiquinone-8 as acceptor) (periplasm)
   D-Glucose [periplasm] + H2O [periplasm] + Ubiquinone-8 [cytosol] => D-Gluconate [periplasm] + H+ [periplasm] + Ubiquinol-8 [cytosol]
   Genes: gcd or yliI

14. Polyphosphate kinase
   ATP + Diphosphate => ADP + Inorganic triphosphate  (cytosol)
   Genes: ppk

15. L-Lactate dehydrogenase (ubiquinone), EC 1.1.2.3
   L-Lactate + Ubiquinone-8 => Pyruvate + Ubiquinol-8  (cytosol)
   Genes: (ykgE and ykgG and ykgF) or lldD

16. Pyruvate oxidase
   H2O + Pyruvate + Ubiquinone-8 => Acetate + CO2 + Ubiquinol-8  (cytosol)
   Genes: poxB

17. NADPH Quinone Reductase (Ubiquinone-8)
   H+ + NADPH + Ubiquinone-8 => NADP+ + Ubiquinol-8  (cytosol)
   Genes: mdaB

18. Polyphosphate kinase
   ATP + Phosphate => ADP + Diphosphate  (cytosol)
   Genes: ppk

19. Nitrate reductase (Ubiquinol-8) (periplasm)
   2 H+ [cytosol] + Nitrate [cytosol] + Ubiquinol-8 [cytosol] => H2O [cytosol] + 2 H+ [periplasm] + Nitrite [cytosol] + Ubiquinone-8 [cytosol]
   Genes: (narW and narY and narZ and narV) or (narJ and narG and narI and narH)

20. Nitrite Reductase (NADH), EC 1.7.1.15, 1.7.1.4
   5 H+ + 3 NADH + Nitrite => 2 H2O + 3 NAD+ + Ammonium  (cytosol)
   Genes: nirD and nirB

21. D-lactate dehydrogenase
   D-Lactate + Ubiquinone-8 => Pyruvate + Ubiquinol-8  (cytosol)
   Genes: dld

22. Quinol monooxygenase (Ubiquinol-8)
   2 O2 + Ubiquinol-8 => 2 H+ + 2 Superoxide anion + Ubiquinone-8  (cytosol)
   Genes: ygiN

23. Hydrogenase (ubiquinone-8: 2 protons) (periplasm)
   Hydrogen [cytosol] + 2 H+ [cytosol] + Ubiquinone-8 [cytosol] => 2 H+ [periplasm] + Ubiquinol-8 [cytosol]
   Genes: (hybA and hybC and hybO and hybB) or (hyaC and hyaB and hyaA) or (hycE and hycB and hycD and hycC and hycF and hycG)

24. Cytochrome oxidase bo3 (ubiquinol-8: 4 protons) (periplasm)
   4 H+ [cytosol] + 0.5 O2 [cytosol] + Ubiquinol-8 [cytosol] => H2O [cytosol] + 4 H+ [periplasm] + Ubiquinone-8 [cytosol]
   Genes: cyoD and cyoA and cyoB and cyoC

25. Succinate dehydrogenase (irreversible)
   Ubiquinone-8 + Succinate => Fumarate + Ubiquinol-8  (cytosol)
   Genes: sdhA and sdhC and sdhD and sdhB

26. NADH dehydrogenase (ubiquinone-8 & 3 protons) (periplasm), EC 1.6.5.3
   4 H+ [cytosol] + NADH [cytosol] + Ubiquinone-8 [cytosol] => 3 H+ [periplasm] + NAD+ [cytosol] + Ubiquinol-8 [cytosol]
   Genes: nuoJ and nuoI and nuoB and nuoA and nuoH and nuoM and nuoK and nuoF and nuoL and nuoN and nuoG and nuoC and nuoE

27. D-Carnitine-CoA Ligase
   ATP + CoA + D-Carnitine => ADP + D-carnitinyl-CoA + Phosphate  (cytosol)
   Genes: caiC

28. Carnitine-CoA Ligase
   ATP + CoA + L-Carnitine => ADP + L-Carnitinyl-CoA + Phosphate  (cytosol)
   Genes: caiC

29. Formate dehydrogenase (quinone-8) (periplasm), EC 1.2.2.1
   Formate [periplasm] + 2 H+ [cytosol] + Ubiquinone-8 [cytosol] => CO2 [periplasm] + H+ [periplasm] + Ubiquinol-8 [cytosol]
   Genes: (fdoG and fdoH and fdoI) or (fdnI and fdnG and fdnH)

30. Glycerol-3-phosphate dehydrogenase (demethylmenaquinone-8), EC 1.1.99.5
   2-Demethylmenaquinone 8 + Glycerol 3-phosphate => 2-Demethylmenaquinol 8 + Dihydroxyacetone phosphate  (cytosol)
   Genes: glpB and glpC and glpA

31. Dimethyl sulfoxide reductase (Demethylmenaquinol 8)
   2-Demethylmenaquinol 8 + Dimethyl sulfoxide => 2-Demethylmenaquinone 8 + Dimethyl sulfide + H2O  (cytosol)
   Genes: dmsC and dmsB and dmsA

32. NADH dehydrogenase (demethylmenaquinone-8 & 0 protons)
   2-Demethylmenaquinone 8 + H+ + NADH => 2-Demethylmenaquinol 8 + NAD+  (cytosol)
   Genes: kefF or ndh or wrbA or yieF

33. Trimethylamine N-oxide reductase (demethylmenaquinol 8)
   2-Demethylmenaquinol 8 + H+ + Trimethylamine N-oxide => 2-Demethylmenaquinone 8 + H2O + Trimethylamine  (cytosol)
   Genes: dmsC and dmsB and dmsA

34. NADPH Quinone Reductase (2-Demethylmenaquinone-8)
   2-Demethylmenaquinone 8 + H+ + NADPH => 2-Demethylmenaquinol 8 + NADP+  (cytosol)
   Genes: mdaB

35. Trimethylamine N-oxide reductase (demethylmenaquinol 8) (periplasm)
   2-Demethylmenaquinol 8 [cytosol] + H+ [periplasm] + Trimethylamine N-oxide [periplasm] => 2-Demethylmenaquinone 8 [cytosol] + H2O [periplasm] + Trimethylamine [periplasm]
   Genes: (torA and torC) or (torZ and torY)

36. Hydrogenase (Demethylmenaquinone-8: 2 protons) (periplasm), EC 1.18.99.1
   2-Demethylmenaquinone 8 [cytosol] + Hydrogen [cytosol] + 2 H+ [cytosol] => 2-Demethylmenaquinol 8 [cytosol] + 2 H+ [periplasm]
   Genes: (hyaC and hyaB and hyaA) or (hybA and hybC and hybO and hybB)

37. Dimethyl sulfoxide reductase (Demethylmenaquinol 8) (periplasm)
   2-Demethylmenaquinol 8 [cytosol] + Dimethyl sulfoxide [periplasm] => 2-Demethylmenaquinone 8 [cytosol] + Dimethyl sulfide [periplasm] + H2O [periplasm]
   Genes: torZ and torY

38. NADH dehydrogenase (demethylmenaquinone-8 & 3 protons) (periplasm), EC 1.6.5.3
   2-Demethylmenaquinone 8 [cytosol] + 4 H+ [cytosol] + NADH [cytosol] => 2-Demethylmenaquinol 8 [cytosol] + 3 H+ [periplasm] + NAD+ [cytosol]
   Genes: nuoJ and nuoI and nuoB and nuoA and nuoH and nuoM and nuoK and nuoF and nuoL and nuoN and nuoG and nuoC and nuoE

39. NADH dehydrogenase (menaquinone-8 & 0 protons)
   H+ + Menaquinone 8 + NADH => Menaquinol 8 + NAD+  (cytosol)
   Genes: kefF or ndh or yieF or wrbA

40. Dimethyl sulfoxide reductase (Menaquinol 8)
   Dimethyl sulfoxide + Menaquinol 8 => Dimethyl sulfide + H2O + Menaquinone 8  (cytosol)
   Genes: (ynfF and ynfG and ynfH and ynfE) or (dmsC and dmsB and dmsA)

41. Glycerol-3-phosphate dehydrogenase (menaquinone-8)
   Glycerol 3-phosphate + Menaquinone 8 => Dihydroxyacetone phosphate + Menaquinol 8  (cytosol)
   Genes: glpB and glpC and glpA

42. Trimethylamine N-oxide reductase (menaquinol 8)
   H+ + Menaquinol 8 + Trimethylamine N-oxide => H2O + Menaquinone 8 + Trimethylamine  (cytosol)
   Genes: (dmsC and dmsB and dmsA) or (ynfF and ynfG and ynfH and ynfE)

43. Hydrogenase (menaquinone8: 2 protons) (periplasm)
   Hydrogen [cytosol] + 2 H+ [cytosol] + Menaquinone 8 [cytosol] => 2 H+ [periplasm] + Menaquinol 8 [cytosol]
   Genes: (hyaC and hyaB and hyaA) or (hybA and hybC and hybO and hybB)

44. Nitrate reductase (Menaquinol-8) (periplasm)
   2 H+ [cytosol] + Menaquinol 8 [cytosol] + Nitrate [cytosol] => H2O [cytosol] + 2 H+ [periplasm] + Menaquinone 8 [cytosol] + Nitrite [cytosol]
   Genes: (narW and narY and narZ and narV) or (narJ and narG and narI and narH)

45. L-Lactate dehydrogenase (menaquinone), EC 1.1.2.3
   L-Lactate + Menaquinone 8 => Menaquinol 8 + Pyruvate  (cytosol)
   Genes: (ykgG and ykgE and ykgF) or lldD

46. Trimethylamine N-oxide reductase (menaquinol 8) (periplasm)
   H+ [periplasm] + Menaquinol 8 [cytosol] + Trimethylamine N-oxide [periplasm] => H2O [periplasm] + Menaquinone 8 [cytosol] + Trimethylamine [periplasm]
   Genes: (torA and torC) or (torZ and torY)

47. NADPH Quinone Reductase (Menaquinone-8)
   H+ + Menaquinone 8 + NADPH => Menaquinol 8 + NADP+  (cytosol)
   Genes: mdaB

48. Dimethyl sulfoxide reductase (Menaquinol 8) (periplasm)
   Dimethyl sulfoxide [periplasm] + Menaquinol 8 [cytosol] => Dimethyl sulfide [periplasm] + H2O [periplasm] + Menaquinone 8 [cytosol]
   Genes: torZ and torY

49. NADH dehydrogenase (menaquinone-8 & 3 protons) (periplasm), EC 1.6.5.3
   4 H+ [cytosol] + Menaquinone 8 [cytosol] + NADH [cytosol] => 3 H+ [periplasm] + Menaquinol 8 [cytosol] + NAD+ [cytosol]
   Genes: nuoJ and nuoI and nuoB and nuoA and nuoH and nuoM and nuoK and nuoF and nuoL and nuoN and nuoG and nuoC and nuoE

50. Cytochrome oxidase bd (menaquinol-8: 2 protons) (periplasm)
   2 H+ [cytosol] + Menaquinol 8 [cytosol] + 0.5 O2 [cytosol] => H2O [cytosol] + 2 H+ [periplasm] + Menaquinone 8 [cytosol]
   Genes: appC and appB

51. Formate Dehydrogenase (menaquinone-8) (periplasm), EC 1.2.2.1
   Formate [periplasm] + 2 H+ [cytosol] + Menaquinone 8 [cytosol] => CO2 [periplasm] + H+ [periplasm] + Menaquinol 8 [cytosol]
   Genes: (fdnI and fdnG and fdnH) or (fdoG and fdoH and fdoI)

52. Quinol monooxygenase (menaquinol 8)
   Menaquinol 8 + 2 O2 => 2 H+ + Menaquinone 8 + 2 Superoxide anion  (cytosol)
   Genes: ygiN

Genes: glpB, glpC, glpA, glpD, poxB, kefF, ndh, wrbA, yieF, ynfF, ynfG, ynfH, ynfE, dmsC, dmsB, dmsA, caiB, caiD, trxB, trxA, trxC, sthA, nirD, nirB, narW, narY, narZ, narV, narJ, narG, narI, narH, pntB, pntA, torA, torC, torZ, torY, appC, appB, cydA, cydB, cydX, atpA, atpG, atpC, atpH, atpD, atpI, atpE, atpB, atpF, gcd, yliI, hyaC, hyaB, hyaA, hybA, hybC, hybO, hybB, ppk, ykgG, ykgE, ykgF, lldD, mdaB, dld, ygiN, hycE, hycB, hycD, hycC, hycF, hycG, cyoD, cyoA, cyoB, cyoC, sdhA, sdhC, sdhD, sdhB, nuoJ, nuoI, nuoB, nuoA, nuoH, nuoM, nuoK, nuoF, nuoL, nuoN, nuoG, nuoC, nuoE, caiC, fdoG, fdoH, fdoI, fdnI, fdnG, fdnH

Subsystem: Oxidative Phosphorylation